Pentose phosphate pathway in Phocaeicola massiliensis
Subsystem of Bacteroides_massiliensis_B846dnLKV334 (opencobra/cobratoolbox), a genome-scale metabolic model of Phocaeicola massiliensis. It holds 20 reactions and 23 genes.

- ATP + 2-deoxy-D-ribose → proton + ADP + 2-deoxy-D-ribose 5-phosphate(2-) in the cytosol. Deoxyribokinase (EC 2.7.1.15), encoded by g.29559.CDS.1874 or g.29559.CDS.3996.
- 2-deoxy-D-ribose 5-phosphate(2-) ⇌ acetaldehyde + Glyceraldehyde 3-phosphate in the cytosol. 2-Deoxy-D-ribose-5-phosphate acetaldehyde-lyase, encoded by g.29559.CDS.3755.
- 2-Dehydro-3-deoxy-D-gluconate 6-phosphate ⇌ pyruvate + Glyceraldehyde 3-phosphate in the cytosol. 2-dehydro-3-deoxy-D-gluconate-6-phosphate, encoded by 1121098.3.peg.1405.
- Glyceraldehyde 3-phosphate + Sedoheptulose 7-phosphate ⇌ D-Erythrose 4-phosphate + D-Fructose 6-phosphate in the cytosol. transaldolase (EC 2.2.1.2), encoded by 1121098.3.peg.1380.
- Sedoheptulose 1,7-bisphosphate ⇌ Dihydroxyacetone phosphate + D-Erythrose 4-phosphate in the cytosol. Sedoheptulose 1,7-bisphosphate D-glyceraldehyde-3-phosphate-lyase (EC 4.1.2, 4.1.2.13), encoded by g.29559.CDS.3380 or (g.29559.CDS.3840 or g.29559.CDS.560).
- D-Erythrose 4-phosphate + D-xylulose 5-phosphate(2-) ⇌ Glyceraldehyde 3-phosphate + D-Fructose 6-phosphate in the cytosol. transketolase (EC 2.2.1.1), encoded by 1121098.3.peg.373.
- alpha-D-Ribose 5-phosphate + D-xylulose 5-phosphate(2-) ⇌ Glyceraldehyde 3-phosphate + Sedoheptulose 7-phosphate in the cytosol. transketolase (EC 2.2.1.1), encoded by 1121098.3.peg.373.
- ATP + Sedoheptulose 7-phosphate → proton + ADP + Sedoheptulose 1,7-bisphosphate in the cytosol. ATPSedoheptulose 7-phosphate 1-phosphotransferase (EC 2.7.1, 2.7.1.11), encoded by g.29559.CDS.3064 or g.29559.CDS.516 or g.29559.CDS.3442.
- 2-Deoxy-D-ribose 1-phosphate ⇌ 2-deoxy-D-ribose 5-phosphate(2-) in the cytosol. 2-Deoxy-D-ribose 1-phosphate 1,5-phosphomutase Pentose phosphate pathway EC:5.4.2.7, encoded by g.29559.CDS.1272.
- Water + Gluconolactone ⇌ proton + D-gluconate in the cytosol. D-Glucono-1,5-lactone lactonohydrolase, encoded by 1121098.3.peg.2192.
- Nicotinamide adenine dinucleotide phosphate + beta-D-glucose 6-phosphate ⇌ proton + Nicotinamide adenine dinucleotide phosphate - reduced + 6-phospho-D-glucono-1,5-lactone in the cytosol. beta-D-Glucose-6-phosphateNADP+ 1-oxoreductase (EC 1.1.1.363, 1.1.1.49), encoded by 1121098.3.peg.968.
- Nicotinamide adenine dinucleotide phosphate + D-Glucose 6-phosphate ⇌ proton + Nicotinamide adenine dinucleotide phosphate - reduced + 6-phospho-D-glucono-1,5-lactone in the cytosol. glucose 6-phosphate dehydrogenase (EC 1.1.1.363, 1.1.1.49), encoded by 1121098.3.peg.968.
- Water + 6-phospho-D-glucono-1,5-lactone → proton + 6-Phospho-D-gluconate in the cytosol. 6-phosphogluconolactonase (EC 3.1.1.31), encoded by 1121098.3.peg.969.
- Nicotinamide adenine dinucleotide phosphate + 6-Phospho-D-gluconate → Nicotinamide adenine dinucleotide phosphate - reduced + carbon dioxide + D-ribulose 5-phosphate(2-) in the cytosol. phosphogluconate dehydrogenase (EC 1.1.1.351, 1.1.1.44), encoded by 1121098.3.peg.967.
- D-ribulose 5-phosphate(2-) ⇌ D-xylulose 5-phosphate(2-) in the cytosol. ribulose 5-phosphate 3-epimerase (EC 5.1.3.1), encoded by g.29559.CDS.2276 or g.29559.CDS.677.
- alpha-D-Ribose 5-phosphate ⇌ D-ribulose 5-phosphate(2-) in the cytosol. ribose-5-phosphate isomerase (EC 5.3.1.6), encoded by 1121098.3.peg.372.
- Nicotinamide adenine dinucleotide + 6-Phospho-D-gluconate → Nicotinamide adenine dinucleotide - reduced + carbon dioxide + D-ribulose 5-phosphate(2-) in the cytosol. phosphogluconate dehydrogenase, NAD-dependent, encoded by g.29559.CDS.871.
- alpha-D-Ribose 1-phosphate ⇌ alpha-D-Ribose 5-phosphate in the cytosol. phosphopentomutase (EC 5.4.2, 5.4.2.2, 5.4.2.7), encoded by g.29559.CDS.738 or g.29559.CDS.1272.
- ATP + alpha-D-Ribose 5-phosphate ⇌ proton + AMP + 5-Phospho-alpha-D-ribose 1-diphosphate in the cytosol. phosphoribosylpyrophosphate synthetase (EC 2.7.6.1), encoded by g.29559.CDS.1137.
- ATP + D-ribose → proton + ADP + alpha-D-Ribose 5-phosphate in the cytosol. ribokinase (EC 2.7.1.15), encoded by g.29559.CDS.1874 or g.29559.CDS.3996.

Genes: g.29559.CDS.1874, g.29559.CDS.3996, g.29559.CDS.3755, 1121098.3.peg.1405, g.29559.CDS.3380, g.29559.CDS.3840, g.29559.CDS.560, 1121098.3.peg.2192, 1121098.3.peg.968, 1121098.3.peg.967, g.29559.CDS.871, g.29559.CDS.3064, g.29559.CDS.516, g.29559.CDS.3442, 1121098.3.peg.969, g.29559.CDS.738, g.29559.CDS.1272, g.29559.CDS.1137, g.29559.CDS.2276, g.29559.CDS.677, 1121098.3.peg.372, 1121098.3.peg.1380, 1121098.3.peg.373